One subsystem of platelet (rlecover007/CHEME7700_FinalProject), a genome-scale metabolic model of Homo sapiens: 46 reactions and 6 genes.

- adrenyl coenzyme A + L-Carnitine → Adrenyl carnitine + Coenzyme A in the cytoplasm. carnitine O-palmitoyltransferase, encoded by (CPT1B) or (CPT1B) or (CPT1B) or (CPT1C) or (CPT1A) or (CPT1B).
- Adrenyl carnitine [cytoplasm] → Adrenyl carnitine [mitochondrion]. transport into the mitochondria (carnitine), encoded by (SLC25A20) or (SLC25A20).
- Adrenyl carnitine + Coenzyme A → adrenyl coenzyme A + L-Carnitine in the mitochondrion. carnitine transferase, encoded by CPT2.
- Coenzyme A + propionyl-carnitine ⇌ L-Carnitine + Propanoyl-CoA in the mitochondrion. carnitine O-aceyltransferase, mitochondrial, encoded by CRAT.
- L-Carnitine + Palmitoyl-CoA (n-C16:0CoA) → Coenzyme A + L-Palmitoylcarnitine in the cytoplasm. carnitine O-palmitoyltransferase (EC 2.3.1.21), encoded by (CPT1C) or (CPT1B) or (CPT1A) or (CPT1B) or (CPT1B) or (CPT1B).
- L-Palmitoylcarnitine [cytoplasm] → L-Palmitoylcarnitine [mitochondrion]. C160 transport into the mitochondria, encoded by SLC25A20.
- Coenzyme A + L-Palmitoylcarnitine → L-Carnitine + Palmitoyl-CoA (n-C16:0CoA) in the mitochondrion. C160 transport into the mitochondria (EC 2.3.1.21), encoded by CPT2.
- L-Carnitine + Hexadecenoyl-CoA (n-C16:1CoA) → Coenzyme A + Hexadecenoyl carnitine in the cytoplasm. carnitine O-palmitoyltransferase, encoded by (CPT1B) or (CPT1B) or (CPT1B) or (CPT1C) or (CPT1A) or (CPT1B).
- Hexadecenoyl carnitine [cytoplasm] → Hexadecenoyl carnitine [mitochondrion]. C161 transport into the mitochondria, encoded by SLC25A20.
- Coenzyme A + Hexadecenoyl carnitine → L-Carnitine + Hexadecenoyl-CoA (n-C16:1CoA) in the mitochondrion. C161 transport into the mitochondria, encoded by CPT2.
- L-Carnitine + trans-Hexadec-2-enoyl-CoA → Coenzyme A + trans-Hexadec-2-enoyl carnitine in the cytoplasm. carnitine O-palmitoyltransferase, encoded by (CPT1C) or (CPT1B) or (CPT1B) or (CPT1B) or (CPT1A) or (CPT1B).
- trans-Hexadec-2-enoyl carnitine [cytoplasm] → trans-Hexadec-2-enoyl carnitine [mitochondrion]. C161 transport into the mitochondria, encoded by SLC25A20.
- Coenzyme A + trans-Hexadec-2-enoyl carnitine → L-Carnitine + trans-Hexadec-2-enoyl-CoA in the mitochondrion. C161 transport into the mitochondria, encoded by CPT2.
- L-Carnitine + Stearoyl-CoA (n-C18:0CoA) → Coenzyme A + stearoylcarnitine in the cytoplasm. carnitine O-stearoyl transferase, encoded by (CPT1B) or (CPT1B) or (CPT1C) or (CPT1B) or (CPT1A) or (CPT1B).
- stearoylcarnitine [cytoplasm] → stearoylcarnitine [mitochondrion]. C180 transport into the mitochondria, encoded by SLC25A20.
- Coenzyme A + stearoylcarnitine → L-Carnitine + Stearoyl-CoA (n-C18:0CoA) in the mitochondrion. carnitine O-stearoyl transferase, encoded by CPT2.
- L-Carnitine + Octadecenoyl-CoA (n-C18:1CoA) → Coenzyme A + octadecenoyl carnitine in the cytoplasm. carnitine octadecenoyl transferase, encoded by (CPT1C) or (CPT1B) or (CPT1A) or (CPT1B) or (CPT1B) or (CPT1B).
- octadecenoyl carnitine [cytoplasm] → octadecenoyl carnitine [mitochondrion]. C181 transport into the mitochondria, encoded by SLC25A20.
- Coenzyme A + octadecenoyl carnitine → L-Carnitine + Octadecenoyl-CoA (n-C18:1CoA) in the mitochondrion. carnitine octadecenoyl transferase, encoded by CPT2.
- cervonyl coenzyme A + L-Carnitine → cervonyl carnitine + Coenzyme A in the cytoplasm. carnitine C22:6 transferase, encoded by (CPT1C) or (CPT1B) or (CPT1A) or (CPT1B) or (CPT1B) or (CPT1B).
- cervonyl carnitine [cytoplasm] → cervonyl carnitine [mitochondrion]. C226 transport into the mitochondria, no gene assigned.
- cervonyl carnitine + Coenzyme A → cervonyl coenzyme A + L-Carnitine in the mitochondrion. C226 transport into the mitochondria, encoded by CPT2.
- L-Carnitine + Propanoyl-CoA ⇌ Coenzyme A + propionyl-carnitine in the peroxisome. carnitine O-aceyltransferase, peroxisomal, encoded by CRAT.
- Acetyl-CoA + L-Carnitine ⇌ O-Acetylcarnitine + Coenzyme A in the cytoplasm. carnitine O-acetyltransferase (EC 2.3.1.7), no gene assigned.
- L-Carnitine + docosa-4,7,10,13,16-pentaenoyl coenzyme A → Coenzyme A + docosa-4,7,10,13,16-pentaenoyl carnitine in the cytoplasm. carnitine O-palmitoyltransferase, encoded by (CPT1B) or (CPT1B) or (CPT1B) or (CPT1C) or (CPT1A) or (CPT1B).
- docosa-4,7,10,13,16-pentaenoyl carnitine [cytoplasm] → docosa-4,7,10,13,16-pentaenoyl carnitine [mitochondrion]. transport into the mitochondria (carnitine), encoded by SLC25A20.
- Coenzyme A + docosa-4,7,10,13,16-pentaenoyl carnitine → L-Carnitine + docosa-4,7,10,13,16-pentaenoyl coenzyme A in the mitochondrion. carnitine transferase, encoded by CPT2.
- L-Carnitine + dihomo-gamma-linolenyl coenzyme A → Coenzyme A + dihomo-gamma-linolenyl carnitine in the cytoplasm. carnitine O-palmitoyltransferase, encoded by (CPT1B) or (CPT1B) or (CPT1B) or (CPT1C) or (CPT1A) or (CPT1B).
- dihomo-gamma-linolenyl carnitine [cytoplasm] → dihomo-gamma-linolenyl carnitine [mitochondrion]. transport into the mitochondria (carnitine), encoded by SLC25A20.
- Coenzyme A + dihomo-gamma-linolenyl carnitine → L-Carnitine + dihomo-gamma-linolenyl coenzyme A in the mitochondrion. carnitine transferase, encoded by CPT2.
- L-Carnitine + trans-Octadec-2-enoyl-CoA → Coenzyme A + Elaidic carnitine in the cytoplasm. carnitine O-palmitoyltransferase, encoded by (CPT1B) or (CPT1B) or (CPT1B) or (CPT1C) or (CPT1A) or (CPT1B).
- Elaidic carnitine [cytoplasm] → Elaidic carnitine [mitochondrion]. transport into the mitochondria (carnitine), encoded by SLC25A20.
- Coenzyme A + Elaidic carnitine → L-Carnitine + trans-Octadec-2-enoyl-CoA in the mitochondrion. carnitine transferase, encoded by CPT2.
- L-Carnitine + linoelaidyl coenzyme A → Coenzyme A + Linoelaidyl carnitine in the cytoplasm. carnitine O-palmitoyltransferase, encoded by (CPT1B) or (CPT1B) or (CPT1B) or (CPT1C) or (CPT1A) or (CPT1B).
- Linoelaidyl carnitine [cytoplasm] → Linoelaidyl carnitine [mitochondrion]. transport into the mitochondria (carnitine), encoded by SLC25A20.
- Coenzyme A + Linoelaidyl carnitine → L-Carnitine + linoelaidyl coenzyme A in the mitochondrion. carnitine transferase, encoded by CPT2.
- L-Carnitine + linoleic coenzyme A → Coenzyme A + Linoleyl carnitine in the cytoplasm. carnitine O-palmitoyltransferase, encoded by (CPT1B) or (CPT1B) or (CPT1B) or (CPT1C) or (CPT1A) or (CPT1B).
- Linoleyl carnitine [cytoplasm] → Linoleyl carnitine [mitochondrion]. transport into the mitochondria (carnitine), encoded by SLC25A20.
- Coenzyme A + Linoleyl carnitine → L-Carnitine + linoleic coenzyme A in the mitochondrion. carnitine transferase, encoded by CPT2.
- propionyl-carnitine [cytoplasm] → propionyl-carnitine [mitochondrion]. transport into the mitochondria from cytosol (carnitine), no gene assigned.
- L-Carnitine + Tetradecanoyl-CoA (n-C14:0CoA) → Coenzyme A + tetradecanoyl carnitine in the cytoplasm. carnitine O-palmitoyltransferase, encoded by (CPT1B) or (CPT1B) or (CPT1A) or (CPT1B) or (CPT1C) or (CPT1B).
- tetradecanoyl carnitine [cytoplasm] → tetradecanoyl carnitine [mitochondrion]. transport into the mitochondria (carnitine), encoded by SLC25A20.
- Coenzyme A + tetradecanoyl carnitine → L-Carnitine + Tetradecanoyl-CoA (n-C14:0CoA) in the mitochondrion. carnitine transferase, encoded by CPT2.
- L-Carnitine + vaccenyl coenzyme A → Coenzyme A + Vaccenyl carnitine in the cytoplasm. carnitine O-palmitoyltransferase, encoded by (CPT1B) or (CPT1B) or (CPT1B) or (CPT1C) or (CPT1A) or (CPT1B).
- Vaccenyl carnitine [cytoplasm] → Vaccenyl carnitine [mitochondrion]. transport into the mitochondria (carnitine), encoded by SLC25A20.
- Coenzyme A + Vaccenyl carnitine → L-Carnitine + vaccenyl coenzyme A in the mitochondrion. carnitine transferase, encoded by CPT2.

Subsystem: Carnitine shuttle